Path2Models BMID000000142719: Cysteine and methionine metabolism
Organism: Pleurocapsa sp. PCC 7327
29 reactions and 27 genes.
The model assigns no subsystems; reactions are grouped by the KEGG pathway of their KEGG reaction, so a group may be only a fragment of its pathway. Arrows are two-way because the pipeline did not curate directions.

reaction | equation | compartment | EC | gene rule | PMID
ATP:L-aspartate 4-phosphotransferase | ATP + L-aspartate(1-) ⇌ 4-phosphonato-L-aspartic acid(2-) + ADP | intracellular | 2.7.2.4 | Ple7327_0303 | -
L-Aspartate-4-semialdehyde:NADP+ oxidoreductase (phosphorylating) | H(+) + 4-phosphonato-L-aspartic acid(2-) + NADPH ⇌ L-aspartate 4-semialdehyde + NADP(+) + phosphate | intracellular | 1.2.1.11 | Ple7327_1017 | -
L-Homoserine:NAD+ oxidoreductase | H(+) + NADH(2-) + L-aspartate 4-semialdehyde ⇌ L-homoserine zwitterion + NAD(+) | intracellular | 1.1.1.3 | Ple7327_2444 | -
L-homoserine:NADP+ oxidoreductase | H(+) + L-aspartate 4-semialdehyde + NADPH ⇌ L-homoserine zwitterion + NADP(+) | intracellular | 1.1.1.3 | Ple7327_2444 | -
3-Mercaptolactate:NAD+ oxidoreductase | H(+) + NADH(2-) + 3-mercaptopyruvate ⇌ NAD(+) + 3-Mercaptolactate | intracellular | 1.1.1.27 | Ple7327_3135 | -
5-Methylthio-5-deoxy-D-ribose-1-phosphate ketol-isomerase | S-methyl-5-thio-alpha-D-ribose 1-phosphate(2-) ⇌ S-methyl-5-thio-D-ribulose 1-phosphate(2-) | intracellular | 5.3.1.23 | Ple7327_4279 | -
S-methyl-5-thio-D-ribulose-1-phosphate hydro-lyase | H2O + 5-(methylsulfanyl)-2,3-dioxopentyl phosphate(2-) ⇌ S-methyl-5-thio-D-ribulose 1-phosphate(2-) | intracellular | 4.2.1.109 | Ple7327_2375 | -
S-methyl-5'-thioadenosine:phosphate S-methyl-5-thio-alpha-D-ribosyl-transferase | adenine + S-methyl-5-thio-alpha-D-ribose 1-phosphate(2-) ⇌ 5'-S-methyl-5'-thioadenosine + phosphate | intracellular | 2.4.2.28 | Ple7327_0371 | -
S-adenosylmethioninamine:putrescine 3-aminopropyltransferase | H(+) + spermidine(3+) + 5'-S-methyl-5'-thioadenosine ⇌ putrescine + S-adenosylmethioninaminium | intracellular | 2.5.1.16 | Ple7327_2607 | -
S-adenosyl-L-methionine carboxy-lyase [(5-deoxy-5-adenosyl)(3-aminopropyl)methylsulfonium-forming] | H(+) + S-adenosyl-L-methionine ⇌ CO(2) + S-adenosylmethioninaminium | intracellular | 4.1.1.50 | Ple7327_0837 | -
S-adenosylmethioninamine:spermidine 3-aminopropyltransferase | H(+) + 5'-S-methyl-5'-thioadenosine + spermine(4+) ⇌ spermidine(3+) + S-adenosylmethioninaminium | intracellular | 2.5.1.16, 2.5.1.22 | Ple7327_2607 | -
S-Adenosyl-L-homocysteine hydrolase | S-adenosyl-L-homocysteine + H2O ⇌ homocysteine zwitterion + adenosine | intracellular | 3.3.1.1 | Ple7327_2844 | -
5-Methyltetrahydrofolate:L-homocysteine S-methyltransferase | L-methionine zwitterion + (6S)-5,6,7,8-tetrahydrofolate ⇌ homocysteine zwitterion + 5-methyltetrahydrofolate(2-) | intracellular | 2.1.1.13, 2.1.1.14 | Ple7327_0279 or Ple7327_1312 | -
5-Methyltetrahydropteroyltri-L-glutamate:L-homocysteine S-methyltransferase | homocysteine zwitterion + 5-methyltetrahydropteroyltri-L-glutamate(4-) ⇌ tetrahydropteroyltri-L-glutamate(4-) + L-methionine zwitterion | intracellular | 2.1.1.14 | Ple7327_1312 or Ple7327_0279 | -
ATP:L-methionine S-adenosyltransferase | H2O + ATP + L-methionine zwitterion ⇌ diphosphate(3-) + S-adenosyl-L-methionine + phosphate | intracellular | 2.5.1.6 | Ple7327_0401 or Ple7327_1013 or Ple7327_1375 or Ple7327_2156 or Ple7327_3019 | -
S-Adenosyl-L-methionine:DNA (cytosine-5-)-methyltransferase | H(+) + a DNA 5-methylcytosine + S-adenosyl-L-homocysteine ⇌ DNA-Cytosines + S-adenosyl-L-methionine | intracellular | 2.1.1.37 | Ple7327_3013 | -
S-Adenosyl-L-methionine:L-homocysteine S-methyltransferase | H(+) + S-adenosyl-L-homocysteine + L-methionine zwitterion ⇌ homocysteine zwitterion + S-adenosyl-L-methionine | intracellular | 2.1.1.-, 2.1.1.10 | Ple7327_0279 or Ple7327_1312 | -
Trimethylaminoacetate:L-homosysteine S-methyltransferase | homocysteine zwitterion + betaine ⇌ N,N-dimethylglycine zwitterion + L-methionine zwitterion | intracellular | 2.1.1.5 | Ple7327_0279 or Ple7327_1312 | -
O3-acetyl-L-serine:hydrogen-sulfide 2-amino-2-carboxyethyltransferase | acetate + L-cysteine zwitterion ⇌ O-acetyl-L-serine zwitterion + hydrogen sulfide | intracellular | 2.5.1.47, 2.5.1.49, 2.5.1.65, 4.2.99.8 | Ple7327_1840 or Ple7327_3546 | -
acetyl-CoA:L-serine O-acetyltransferase | CoA + O-acetyl-L-serine zwitterion ⇌ acetyl-CoA(4-) + L-serine | intracellular | 2.3.1.30 | Ple7327_3093 or Ple7327_3522 | -
L-cysteate:2-oxoglutarate aminotransferase | 2-oxoglutarate + L-cysteate(1-) ⇌ 3-sulfonatopyruvate(2-) + L-glutamate | intracellular | 2.6.1.1 | Ple7327_3844 | -
3-sulfino-L-alanine:2-oxoglutarate aminotransferase | 2-oxoglutarate + 3-sulfino-L-alanine ⇌ 3-sulfinyl-pyruvate + L-glutamate | intracellular | 2.6.1.-, 2.6.1.1 | Ple7327_3844 | -
L-Cysteine:2-oxoglutarate aminotransferase | 2-oxoglutarate + L-cysteine zwitterion ⇌ 3-mercaptopyruvate + L-glutamate | intracellular | 2.6.1.1, 2.6.1.3 | Ple7327_3844 | -
3-Mercaptopyruvate:cyanide sulfurtransferase | pyruvate + trioxidosulfanidosulfate(1-) ⇌ 3-mercaptopyruvate + HSO(3)(-) | intracellular | 2.8.1.2 | Ple7327_2265 | -
L-cysteine:2-oxoglutarate aminotransferase | 2-oxoglutarate + L-cysteine zwitterion ⇌ 3-mercaptopyruvate + glutamate(1-) | intracellular | 2.6.1.1 | Ple7327_3844 | -
2-hydroxy-5-(methylthio)-3-oxopent-1-enyl phosphate phosphohydrolase | H2O + 5-(methylsulfanyl)-2,3-dioxopentyl phosphate(2-) ⇌ H(+) + 1,2-dihydroxy-3-keto-5-methylthiopentene + phosphate | intracellular | 3.1.3.77, 3.1.3.87 | Ple7327_2377 | -
1,2-dihydroxy-5-(methylthio)pent-1-en-3-one:oxygen oxidoreductase (formate-forming) | H(+) + 4-methylthio-2-oxobutanoate + formate ⇌ dioxygen + 1,2-dihydroxy-3-keto-5-methylthiopentene | intracellular | 1.13.11.54 | Ple7327_0642 | -
1,2-dihydroxy-5-(methylthio)pent-1-en-3-one:oxygen oxidoreductase (formate- and CO-forming) | H(+) + dioxygen + 1,2-dihydroxy-3-keto-5-methylthiopentene ⇌ H(+) + 3-(methylthio)propionate + carbon monoxide(1+) + formate | intracellular | 1.13.11.53 | Ple7327_0642 | -
2,3-diketo-5-methylthiopentyl-1-phosphate keto---enol-isomerase | 5-(methylsulfanyl)-2,3-dioxopentyl phosphate(2-) ⇌ 5-(methylsulfanyl)-2,3-dioxopentyl phosphate(2-) | intracellular | 3.1.3.77, 5.3.2.-, 5.3.2.5 | Ple7327_0641 | -